Pathway: Aminoacyl-tRNA biosynthesis - Curtobacterium sp. MR_MD2014
KEGG pathway cum00970
Organism: Curtobacterium sp. MR_MD2014 (Prokaryotes > Bacteria > Actinomycetota > Curtobacterium)
Derived from the reference map by orthology, which does not show that the pathway is active here.
Class: Genetic Information Processing > Translation

Reactions:
- L-Tyrosine => L-Tyrosyl-tRNA(Tyr). ATP + L-Tyrosine + tRNA(Tyr) <=> AMP + Diphosphate + L-Tyrosyl-tRNA(Tyr) (R02918, EC 6.1.1.1). Catalysed by tyrosyl-tRNA synthetase: NI26_13725.
- L-Alanine => L-Alanyl-tRNA. ATP + L-Alanine + tRNA(Ala) <=> AMP + Diphosphate + L-Alanyl-tRNA (R03038, EC 6.1.1.7). Catalysed by alanyl-tRNA synthetase: NI26_08865.
- L-Arginine => L-Arginyl-tRNA(Arg). ATP + L-Arginine + tRNA(Arg) <=> AMP + Diphosphate + L-Arginyl-tRNA(Arg) (R03646, EC 6.1.1.19). Catalysed by arginyl-tRNA synthetase: NI26_09140.
- L-Asparaginyl-tRNA(Asn) => L-Aspartyl-tRNA(Asn). L-Asparaginyl-tRNA(Asn) + L-Glutamate + Orthophosphate + ADP <=> L-Aspartyl-tRNA(Asn) + L-Glutamine + ATP + H2O (R04212, EC 6.3.5.6). Catalysed by aspartyl-tRNA(Asn)/glutamyl-tRNA(Gln) amidotransferase subunit A: NI26_04480; aspartyl-tRNA(Asn)/glutamyl-tRNA(Gln) amidotransferase subunit B: NI26_04485; aspartyl-tRNA(Asn)/glutamyl-tRNA(Gln) amidotransferase subunit C: NI26_04475.
- L-Cysteine => L-Cysteinyl-tRNA(Cys). ATP + L-Cysteine + tRNA(Cys) <=> AMP + Diphosphate + L-Cysteinyl-tRNA(Cys) (R03650, EC 6.1.1.16). Catalysed by cysteinyl-tRNA synthetase: NI26_14150.
- Glutaminyl-tRNA => L-Glutamyl-tRNA(Gln). Glutaminyl-tRNA + L-Glutamate + Orthophosphate + ADP <=> L-Glutamyl-tRNA(Gln) + L-Glutamine + ATP + H2O (R03905, EC 6.3.5.7). Catalysed by aspartyl-tRNA(Asn)/glutamyl-tRNA(Gln) amidotransferase subunit A: NI26_04480; aspartyl-tRNA(Asn)/glutamyl-tRNA(Gln) amidotransferase subunit B: NI26_04485; aspartyl-tRNA(Asn)/glutamyl-tRNA(Gln) amidotransferase subunit C: NI26_04475.
- Glycine => Glycyl-tRNA(Gly). ATP + Glycine + tRNA(Gly) <=> AMP + Diphosphate + Glycyl-tRNA(Gly) (R03654, EC 6.1.1.14). Catalysed by glycyl-tRNA synthetase: NI26_06715.
- L-Histidine => L-Histidyl-tRNA(His). ATP + L-Histidine + tRNA(His) <=> AMP + Diphosphate + L-Histidyl-tRNA(His) (R03655, EC 6.1.1.21). Catalysed by histidyl-tRNA synthetase: NI26_03780.
- L-Isoleucine => L-Isoleucyl-tRNA(Ile). ATP + L-Isoleucine + tRNA(Ile) <=> AMP + Diphosphate + L-Isoleucyl-tRNA(Ile) (R03656, EC 6.1.1.5). Catalysed by isoleucyl-tRNA synthetase: ileS (NI26_04995).
- L-Leucine => L-Leucyl-tRNA. ATP + L-Leucine + tRNA(Leu) <=> AMP + Diphosphate + L-Leucyl-tRNA (R03657, EC 6.1.1.4). Catalysed by leucyl-tRNA synthetase: NI26_06550.
- L-Lysine => L-Lysyl-tRNA. ATP + L-Lysine + tRNA(Lys) <=> AMP + Diphosphate + L-Lysyl-tRNA (R03658, EC 6.1.1.6). Catalysed by lysyl-tRNA synthetase, class II: NI26_00755.
- L-Methionine => L-Methionyl-tRNA. ATP + L-Methionine + tRNA(Met) <=> AMP + Diphosphate + L-Methionyl-tRNA (R03659, EC 6.1.1.10). Catalysed by methionyl-tRNA synthetase: NI26_12645.
- L-Methionyl-tRNA + 10-Formyltetrahydrofolate <=> Tetrahydrofolate + N-Formylmethionyl-tRNA (R03940, EC 2.1.2.9). Catalysed by methionyl-tRNA formyltransferase: NI26_08740.
- L-Phenylalanine => L-Phenylalanyl-tRNA(Phe). ATP + L-Phenylalanine + tRNA(Phe) <=> AMP + Diphosphate + L-Phenylalanyl-tRNA(Phe) (R03660, EC 6.1.1.20). Catalysed by phenylalanyl-tRNA synthetase alpha chain: NI26_13775; phenylalanyl-tRNA synthetase beta chain: NI26_13770.
- L-Proline => L-Prolyl-tRNA(Pro). ATP + L-Proline + tRNA(Pro) <=> AMP + Diphosphate + L-Prolyl-tRNA(Pro) (R03661, EC 6.1.1.15). Catalysed by prolyl-tRNA synthetase: NI26_08940.
- L-Serine => L-Seryl-tRNA(Ser). ATP + L-Serine + tRNA(Ser) <=> AMP + Diphosphate + L-Seryl-tRNA(Ser) (R03662, EC 6.1.1.11). Catalysed by seryl-tRNA synthetase: NI26_12510.
- L-Threonine => L-Threonyl-tRNA(Thr). ATP + L-Threonine + tRNA(Thr) <=> AMP + Diphosphate + L-Threonyl-tRNA(Thr) (R03663, EC 6.1.1.3). Catalysed by threonyl-tRNA synthetase: thrS (NI26_08015).
- L-Tryptophan => L-Tryptophanyl-tRNA(Trp). ATP + L-Tryptophan + tRNA(Trp) <=> AMP + Diphosphate + L-Tryptophanyl-tRNA(Trp) (R03664, EC 6.1.1.2). Catalysed by tryptophanyl-tRNA synthetase: NI26_10635.
- L-Valine => L-Valyl-tRNA(Val). ATP + L-Valine + tRNA(Val) <=> AMP + Diphosphate + L-Valyl-tRNA(Val) (R03665, EC 6.1.1.9). Catalysed by valyl-tRNA synthetase: valS (NI26_04955).
- L-Glutamate => L-Glutamyl-tRNA(Glu). tRNA(Glu) + L-Glutamate + ATP <=> L-Glutamyl-tRNA(Glu) + Diphosphate + AMP (R05578, EC 6.1.1.17). Catalysed by glutamyl-tRNA synthetase: NI26_09975.
- L-Serine => L-Seryl-tRNA(Sec). ATP + L-Serine + tRNA(Sec) <=> AMP + Diphosphate + L-Seryl-tRNA(Sec) (R08218, EC 6.1.1.11). Catalysed by seryl-tRNA synthetase: NI26_12510.

Other genes on the map:
- NI26_00050: tRNA-Ala [K14218]
- NI26_05085: tRNA-Ala [K14218]
- NI26_13840: tRNA-Ala [K14218]
- NI26_04715: tRNA-Arg [K14219]
- NI26_09150: tRNA-Arg [K14219]
- NI26_12285: tRNA-Arg [K14219]
- NI26_13980: tRNA-Arg [K14219]
- NI26_06775: tRNA-Asn [K14220]
- NI26_00680: tRNA-Asp [K14221]
- NI26_07805: tRNA-Cys [K14222]
- NI26_03190: tRNA-Gln [K14223]
- NI26_09965: tRNA-Gln [K14223]
- NI26_00685: tRNA-Glu [K14224]
- NI26_09905: tRNA-Glu [K14224]
- NI26_09910: tRNA-Glu [K14224]
- NI26_01970: tRNA-Gly [K14225]
- NI26_04895: tRNA-Gly [K14225]
- NI26_07800: tRNA-Gly [K14225]
- NI26_07845: tRNA-Gly [K14225]
- NI26_04685: tRNA-His [K14226]
- NI26_00045: tRNA-Ile [K14227]
- NI26_00115: tRNA-Leu [K14228]
- NI26_03805: tRNA-Leu [K14228]
- NI26_04440: tRNA-Leu [K14228]
- NI26_08280: tRNA-Leu [K14228]
- NI26_08605: tRNA-Leu [K14228]
- NI26_10115: tRNA-Lys [K14229]
- NI26_14330: tRNA-Lys [K14229]
- NI26_04335: tRNA-Met [K14230]
- NI26_06800: tRNA-Met [K14230]
- NI26_11045: tRNA-Met [K14230]
- NI26_00675: tRNA-Phe [K14231]
- NI26_04905: tRNA-Pro [K14232]
- NI26_05565: tRNA-Pro [K14232]
- NI26_10755: tRNA-Pro [K14232]
- NI26_00825: tRNA-Ser [K14233]
- NI26_10850: tRNA-Ser [K14233]
- NI26_12365: tRNA-Ser [K14233]
- NI26_12500: tRNA-Ser [K14233]
- NI26_10690: tRNA-Thr [K14234]
- NI26_11050: tRNA-Thr [K14234]
- NI26_14090: tRNA-Thr [K14234]
- NI26_11015: tRNA-Trp [K14235]
- NI26_11065: tRNA-Tyr [K14236]
- NI26_06915: tRNA-Val [K14237]
- NI26_07795: tRNA-Val [K14237]
- NI26_07810: tRNA-Val [K14237]
